Carnitine shuttle (peroxisomal) in Homo sapiens
Subsystem of blankName (saracardoso/Metabolic_Models), a genome-scale metabolic model of Homo sapiens. It holds 8 reactions and 7 genes.

- L-carnitine [cytosol] + malonyl-carnitin [peroxisome] <=> L-carnitine [peroxisome] + malonyl-carnitin [cytosol]. MAR03027, no gene assigned. PMID 14598172, 18406340, 6361812, 8132483, 1735445, 1988962, 2351134, 2355017, 7892212.
- CoA + malonyl-carnitin <=> L-carnitine + malonyl-CoA in the peroxisome. MAR03028 (EC 2.3.1.21), encoded by CPT1A or CPT1C or CPT1B. PMID 1735445, 1988962, 2355017, 6361812, 7892212.
- L-carnitine [cytosol] + O-acetylcarnitine [peroxisome] <=> L-carnitine [peroxisome] + O-acetylcarnitine [cytosol]. MAR03029, encoded by CRAT. PMID 14598172, 1735445, 18406340, 1988962, 2351134, 2355017, 6361812, 7892212, 8132483.
- CoA + O-acetylcarnitine <=> acetyl-CoA + L-carnitine in the peroxisome. MAR03030 (EC 2.3.1.7), encoded by CRAT. PMID 2351134, 12562770, 14598172, 2351134, 6361812, 8132483.
- L-carnitine [cytosol] + L-octanoylcarnitine [peroxisome] <=> L-carnitine [peroxisome] + L-octanoylcarnitine [cytosol]. MAR03033, encoded by SLC25A20 or SLC25A29. PMID 14598172, 18406340, 6361812, 8132483, 1735445, 1988962, 2351134, 2355017, 7892212.
- CoA + L-octanoylcarnitine <=> L-carnitine + octanoyl-CoA in the peroxisome. MAR03034 (EC 2.3.1.137), encoded by CROT. PMID 1735445, 1988962, 2355017, 6361812, 7892212.
- L-carnitine [cytosol] + O-propanoylcarnitine [peroxisome] <=> L-carnitine [peroxisome] + O-propanoylcarnitine [cytosol]. MAR03035, encoded by SLC25A20 or SLC25A29.
- CoA + O-propanoylcarnitine <=> L-carnitine + propanoyl-CoA in the peroxisome. MAR03037 (EC 2.3.1.137), encoded by CRAT. PMID 2351134, 12562770.

Genes: CPT1A, CPT1C, CPT1B, CRAT, SLC25A20, SLC25A29, CROT